One subsystem of allOutput (diCenzo-GC/Rhizobium_review_article), a genome-scale metabolic model of an organism or community that the file does not name: 9 reactions and 19 genes.
The model file names no subsystems; reactions are grouped by the subsystem or pathway that their identifiers have in BiGG, VMH, KEGG or MetaCyc, so a group may be only a fragment of its pathway.

- 2-Oxoglutarate + L-Tyrosine ⇌ L-Glutamate + p-hydroxyphenylpyruvate in the cytosol. Tyrosine transaminase (EC 2.6.1.1, 2.6.1.5, 2.6.1.57), encoded by smc04326 or smc01578 or smc00294 or smc00387 or smc02262 or smb20039 or smc01969 or smc04386 or smc03885 or smc02393 or smc00710 or sma0387. PROTEIN_ASSOCIATION:(Smc04326 or AatA or Smc00294 or TatA or Smc02262 or Smb20039 or Smc01969 or AatB or HisC2 or HisC4 or HisC1 or HisC3);KEGG_RID:R00734;PROTEIN_CLASS:2.6.1.57;SUPPORT_LEVEL:Predicted;REFERENCES:Dunn 2015;No mutation of any one of the listed genes appeared to result in tyrosine auxotrophy in this TnSeq data, suggesting that at least two enzymes must have this function.  While aatA mutations did appear to result in auxotrophy, this was likely due to AatA being involved in asparate biosynthesis.
- Chorismate → Pyruvate + 4-Hydroxybenzoate in the cytosol. Chorismate lyase (EC 4.1.3.40), encoded by UnknownC. PROTEIN_ASSOCIATION:UnknownC;KEGG_RID:R01302;PROTEIN_CLASS:4.1.3.40;SUPPORT_LEVEL:;REFERENCES:
- 4-Hydroxybenzoate + Farnesylfarnesylgeraniol → PPi + 3-Octaprenyl-4-hydroxybenzoate in the cytosol. 4-hydroxybenzoate polyprenyltransferase (EC 2.5.1.-, 2.5.1.39), encoded by smc00988. PROTEIN_ASSOCIATION:UbiA;KEGG_RID:R05615;PROTEIN_CLASS:2.5.1.39;SUPPORT_LEVEL:Experimental;REFERENCES:This study
- H+ + 3-Octaprenyl-4-hydroxybenzoate → CO2 + 2-Octaprenylphenol in the cytosol. 3-octaprenyl-4-hydroxybenzoate carboxy-lyase (EC 4.1.1.-), encoded by smb20135 or UnknownC. PROTEIN_ASSOCIATION:(Smb20135 or UnknownC);KEGG_RID:R04986;PROTEIN_CLASS:4.1.1.-;SUPPORT_LEVEL:Predicted;REFERENCES:;The enzyme catalyzing this reaction in S. meliloti is not known.  The indicated protein is one possible candidate, but even if this protein has this activity, there must be at least one additional copy on the chromosome otherwise strains lacking pSymB would not grow on minimal medium, which they do.
- NADPH + O2 + H+ + 2-Octaprenylphenol → H2O + NADP + 2-Octaprenyl-6-hydroxyphenol in the cytosol. 2-octaprenylphenol hydroxylase (EC 1.14.13.-), encoded by UnknownC and smc01156. PROTEIN_ASSOCIATION:(UnknownC and UbiB);KEGG_RID:R04987;PROTEIN_CLASS:1.14.13.-;SUPPORT_LEVEL:Experimental but incomplete;REFERENCES:This study;Based on this TnSeq study, ubiB appears to be an essential gene and is therefore likely involved in this reaction as expected.  However, UbiB orthologs are expected not to directly catalyze this reaction but to instead be a kinase regulator of the UbiI protein that performs this reaction.  As this enzyme is not identified in S. meliloti, an UnknownC has been added.
- S-Adenosyl-L-methionine + 2-Octaprenyl-6-hydroxyphenol → S-Adenosyl-homocysteine + H+ + 2-Octaprenyl-6-methoxyphenol in the cytosol. 2-octaprenyl-6-hydroxyphenol methylase (EC 2.1.1.222), encoded by smc02440. PROTEIN_ASSOCIATION:UbiG;KEGG_RID:R04988;PROTEIN_CLASS:2.1.1.64;SUPPORT_LEVEL:Experimental;REFERENCES:This study
- S-Adenosyl-L-methionine + 2-Octaprenyl-6-methoxy-1,4-benzoquinone → S-Adenosyl-homocysteine + H+ + 2-Octaprenyl-3-methyl-6-methoxy-1,4-benzoquinone in the cytosol. 2-methoxy-6-polyprenyl-1,4-benzoquinol methylase (EC 2.1.1.201), encoded by smc01155. PROTEIN_ASSOCIATION:UbiE;KEGG_RID:R04990;PROTEIN_CLASS:2.1.1.-;SUPPORT_LEVEL:Experimental but incomplete;REFERENCES:This study;The ubiE gene appeared essential in a wild type S. meliloti strain in a this TnSeq study, but did not appear essential in the absence of pSymA and pSymB.  It is unclear why this is.
- NADPH + O2 + 2-Octaprenyl-3-methyl-6-methoxy-1,4-benzoquinone → H2O + NADP + 2-Octaprenyl-3-methyl-5-hydroxy-6-methoxy-1,4-benzoquinone in the cytosol. 2-Octaprenyl-3-methyl-6-methoxy-1,4-benzoquinone ,NADPH2:oxygen (EC 1.14.13.-), encoded by smc00316. PROTEIN_ASSOCIATION:UbiF;KEGG_RID:R06146;PROTEIN_CLASS:1.14.13.-;SUPPORT_LEVEL:Predicted;REFERENCES:;S. meliloti encodes two proteins that show homology to UbiH proteins, which are encoded by smc03804 and smc00316, but no apparent UbiF ortholog.  UbiH and UbiF proteins are similar to each other.  We therefore suggest that one of the UbiH orthologs in S. meliloti functions as UbiH and the other as UbiF.  We have annotated the protein encoded by smc03804 as UbiH as it shows more similarity to this protein class, and the protein encoded by smc00316 as UbiF.  Also, the smc00316 gene appeared essen
- S-Adenosyl-L-methionine + 2-Octaprenyl-3-methyl-5-hydroxy-6-methoxy-1,4-benzoquinone → S-Adenosyl-homocysteine + Ubiquinone-8 in the cytosol. 3-demethylubiquinone-9 3-methyltransferase (EC 2.1.1.64), encoded by smc02440. PROTEIN_ASSOCIATION:UbiG;KEGG_RID:R05614;PROTEIN_CLASS:2.1.1.64;SUPPORT_LEVEL:Experimental;REFERENCES:This study

Subsystem: Ubiquinone and other terpenoid-quinone biosynthesis